Glycerophospholipid metabolism in Escherichia coli KTE232 (part 1 of 2)
Subsystem of AGORA2 Escherichia coli KTE232, a genome-scale metabolic model of Escherichia coli KTE232, version 2.01. It holds 197 reactions and 71 genes.

1. 2-Acyl-1-(1-alkenyl)-sn-glycero-3-phosphate hydrolase (AAGPH)
   2-Acyl-1-(1-Alkenyl)-Sn-Glycero-3-Phosphate + Water <-> 1-Alkenyl-2-acylglycerol + 2 proton + hydrogenphosphate  (cytosol)
   Genes: WP_001299673.1

2. CDPcholine:1-alkenyl-2-acylglycerol cholinephosphotransferase (AAGCPT)
   1-Alkenyl-2-acylglycerol + CDPcholine <-> Choline plasmalogen + CMP + proton  (cytosol)
   Genes: WP_001543860.1

3. Acetyl-CoA:1-alkyl-sn-glycero-3-phosphate 2-O-acetyltransferase (AGPAT)
   1-alkyl-sn-glycerol 3-phosphate(1-) + Acetyl-CoA + proton <-> 2-Acetyl-1-alkyl-sn-glycero-3-phosphate + Coenzyme A  (cytosol)
   Genes: WGQ_RS13085 or WP_000989419.1

4. 14-methyl-hexa-decanoyl-ACP[acyl-carrier-protein] transferase (AIHPDCOATA), EC 2.3.1.180
   14-methyl-hexa-decanoyl-ACP + Coenzyme A <-> acyl carrier protein + fa12coa,Anteiso-C17:0 CoA Anteisoheptadecanoyl-CoA  (cytosol)
   Genes: WP_000191374.1 or WGQ_RS16255

5. 2-methylbutanoyl-CoA[acyl-carrier-protein] transferase (2MBCOATA), EC 2.3.1.180
   2-methylbutanoyl-CoA(4-) + acyl carrier protein <-> 2-methylbutanoyl-ACP,2-methylbutyryl-ACP + Coenzyme A  (cytosol)
   Genes: WP_000191374.1 or WGQ_RS16255

6. 12-methyl-tetra-decanoyl-ACP[acyl-carrier-protein] transferase (AIPDCOATA), EC 2.3.1.180
   12-methyl-tetra-decanoyl-ACP + Coenzyme A <-> acyl carrier protein + fa4coa,Anteiso-C15:0 CoA Anteisopentadecanoyl-CoA  (cytosol)
   Genes: WP_000191374.1 or WGQ_RS16255

7. 2-methylpropionyl-CoA[acyl-carrier-protein] transferase (IBCOATA), EC 2.3.1.180
   acyl carrier protein + isobutyryl-CoA(4-) <-> 2-methylpropionyl-ACP,isobutyryl-ACP + Coenzyme A  (cytosol)
   Genes: WGQ_RS16255 or WP_000191374.1

8. 14-methyl-pentadecanoyl-ACP[acyl-carrier-protein] transferase (IHDCOATA), EC 2.3.1.180
   14-methyl-pentadecanoyl-ACP + Coenzyme A <-> acyl carrier protein + fa6coa,Iso-C16:0 CoA Isohexadecanoyl-CoA  (cytosol)
   Genes: WGQ_RS16255 or WP_000191374.1

9. 15-methyl-hexa-decanoyl-ACP[acyl-carrier-protein] transferase (IHPDCOATA), EC 2.3.1.180
   15-methyl-hexa-decanoyl-ACP + Coenzyme A <-> acyl carrier protein + fa11coa, Iso-C17:0 CoA Isoheptadecanoyl-CoA  (cytosol)
   Genes: WGQ_RS16255 or WP_000191374.1

10. 13-methyl-tetra-decanoyl-ACP[acyl-carrier-protein] transferase (IPDCOATA), EC 2.3.1.180
   13-methyl-tetra-decanoyl-ACP + Coenzyme A <-> acyl carrier protein + fa3coa,Iso-C15:0 CoA Isopentadecanoyl-CoA  (cytosol)
   Genes: WGQ_RS16255 or WP_000191374.1

11. 12-methyl-tridecanoyl-ACP[acyl-carrier-protein] transferase (ITDCOATA), EC 2.3.1.180
   12-methyl-tridecanoyl-ACP + Coenzyme A <-> acyl carrier protein + fa1coa,Iso-C14:0 CoA Isotetradecanoyl-CoA  (cytosol)
   Genes: WGQ_RS16255 or WP_000191374.1

12. 3-methylbutanoyl-CoA[acyl-carrier-protein] transferase (IVCOATA), EC 2.3.1.180
   acyl carrier protein + Isovaleryl-CoA <-> 3-methylbutanoyl-ACP,isovaleryl-ACP + Coenzyme A  (cytosol)
   Genes: WP_000191374.1 or WGQ_RS16255

13. hexadecanoyl-ACP[acyl-carrier-protein] transferase (PMTCOATA), EC 2.3.1.180
   Coenzyme A + Palmitoyl-ACP (n-C16:0ACP) <-> acyl carrier protein + Palmitoyl-CoA (n-C16:0CoA)  (cytosol)
   Genes: WGQ_RS16255 or WP_000191374.1

14. stearyl-ACP[acyl-carrier-protein] transferase (STCOATA), EC 2.3.1.180
   Coenzyme A + Octadecanoyl-ACP (n-C18:0ACP) <-> acyl carrier protein + Stearoyl-CoA (n-C18:0CoA)  (cytosol)
   Genes: WP_000191374.1 or WGQ_RS16255

15. tetradecanoyl-ACP[acyl-carrier-protein] transferase (TDCOATA), EC 2.3.1.180
   Coenzyme A + Myristoyl-ACP (n-C14:0ACP) <-> acyl carrier protein + Tetradecanoyl-CoA (n-C14:0CoA)  (cytosol)
   Genes: WP_000191374.1 or WGQ_RS16255

16. myristoyl-1-acylglycerol-3-phosphate O-acyltransferase (ACOAAGPAT140), EC 2.3.1.51
   1-tetradecanoyl-sn-glycerol 3-phosphate + Tetradecanoyl-CoA (n-C14:0CoA) -> Coenzyme A + 1,2-ditetradecanoyl-sn-glycerol 3-phosphate  (cytosol)
   Genes: WP_000965722.1 or WGQ_RS06705

17. CDP-diacylglycerol synthetase (n-C14:0) (DASYN140), EC 2.7.7.41
   CTP + proton + 1,2-ditetradecanoyl-sn-glycerol 3-phosphate -> CDP-1,2-ditetradecanoylglycerol + Diphosphate  (cytosol)
   Genes: WGQ_RS14885 or WP_032144348.1 or WGQ_RS21010

18. Phosphatidylglycerol synthase (n-C14:0) (PGSA140), EC 2.7.8.5
   CDP-1,2-ditetradecanoylglycerol + Glycerol 3-phosphate -> CMP + proton + Phosphatidylglycerophosphate (ditetradecanoyl, n-C14:0)  (cytosol)
   Genes: WP_001160187.1 or WGQ_RS14890 or WGQ_RS12275

19. phosphatidylglycerol phosphate phosphatase (n-C14:0) (PGPP140), EC 3.1.3.27
   Water + Phosphatidylglycerophosphate (ditetradecanoyl, n-C14:0) -> Phosphatidylglycerol (ditetradecanoyl, n-C14:0) + hydrogenphosphate  (cytosol)
   Genes: (WP_000154044.1 or WGQ_RS19380) or (WP_001256540.1 or WGQ_RS15380)

20. myristoyl-cardiolipin synthase (CLPNS140), EC 2.7.8.-
   2 Phosphatidylglycerol (ditetradecanoyl, n-C14:0) <-> cardiolipin (tetratetradecanoyl, n-C14:0) + Glycerol  (cytosol)
   Genes: WGQ_RS15525 or WGQ_RS17730 or WGQ_RS20210

21. palmitoyl-cardiolipin synthase (CLPNS160), EC 2.7.8.-
   2 Phosphatidylglycerol (dihexadecanoyl, n-C16:0) <-> cardiolipin (tetrahexadecanoyl, n-C16:0) + Glycerol  (cytosol)
   Genes: WGQ_RS20210 or WGQ_RS17730 or WGQ_RS15525

22. stearoyl-cardiolipin synthase (CLPNS180), EC 2.7.8.-
   2 Phosphatidylglycerol (dioctadecanoyl, n-C18:0) <-> cardiolipin (tetraoctadecanoyl, n-C18:0) + Glycerol  (cytosol)
   Genes: WGQ_RS20210 or WGQ_RS17730 or WGQ_RS15525

23. anteisopentadecanoyl-cardiolipin synthase (CLPNSAI15), EC 2.7.8.-
   2 Phosphatidylglycerol (12-methyl-tetradecanoyl, anteiso-C15) <-> cardiolipin (12-methyl-tetradecanoyl, anteiso-C15) + Glycerol  (cytosol)
   Genes: WGQ_RS15525 or WGQ_RS17730 or WGQ_RS20210

24. anteisoheptadecanoyl-cardiolipin synthase (CLPNSAI17), EC 2.7.8.-
   2 Phosphatidylglycerol (14-methyl-hexadecanoyl, anteiso-C17) <-> cardiolipin (14-methyl-hexadecanoyl, anteiso-C17) + Glycerol  (cytosol)
   Genes: WGQ_RS17730 or WGQ_RS20210 or WGQ_RS15525

25. isotetradecanoyl-cardiolipin synthase (CLPNSI14), EC 2.7.8.-
   2 Phosphatidylglycerol (12-methyltridecanoyl, iso-C14) <-> cardiolipin (12-methyl-tridecanoyl, iso-C14) + Glycerol  (cytosol)
   Genes: WGQ_RS17730 or WGQ_RS20210 or WGQ_RS15525

26. isopentadecanoyl-cardiolipin synthase (CLPNSI15), EC 2.7.8.-
   2 Phosphatidylglycerol (13-methyltetradecanoyl, iso-C15) <-> cardiolipin (13-methyl-tetradecanoyl, iso-C15) + Glycerol  (cytosol)
   Genes: WGQ_RS17730 or WGQ_RS20210 or WGQ_RS15525

27. isohexadecanoyl-cardiolipin synthase (CLPNSI16), EC 2.7.8.-
   2 Phosphatidylglycerol (14-methylpentadecanoyl, iso-C16) <-> cardiolipin (14-methyl-pentadecanoyl, iso-C16) + Glycerol  (cytosol)
   Genes: WGQ_RS15525 or WGQ_RS20210 or WGQ_RS17730

28. isoheptadecanoyl-cardiolipin synthase (CLPNSI17), EC 2.7.8.-
   2 Phosphatidylglycerol (15-methyl-hexadecanoyl, iso-C17) <-> cardiolipin (15-methyl-hexadecanoyl, iso-C17) + Glycerol  (cytosol)
   Genes: WGQ_RS20210 or WGQ_RS17730 or WGQ_RS15525

29. Glycerol dehydrogenase (GLYCDx), EC 1.1.1.6
   Glycerol + Nicotinamide adenine dinucleotide -> glycerone + proton + Nicotinamide adenine dinucleotide - reduced  (cytosol)
   Genes: (WP_000374004.1 or WGQ_RS18640 or WGQ_RS02055) or (WP_000374004.1 or WGQ_RS02055 or WGQ_RS18640)

30. Glycerol Kinase (GLYK), EC 2.7.1.30
   ATP + Glycerol -> ADP + Glycerol 3-phosphate + proton  (cytosol)
   Genes: WGQ_RS02150 or WP_000136788.1

31. glycerol-3-phosphate acyltransferase (C12:0) (G3PAT120), EC 2.3.1.15
   Dodecanoyl-ACP (n-C12:0ACP) + Glycerol 3-phosphate -> 1-acyl-sn-glycerol 3-phosphate(2-) + acyl carrier protein  (cytosol)
   Genes: (WP_001544110.1 or WGQ_RS01615) or (WGQ_RS16265 and WGQ_RS06515)

32. 1-tetradecanoyl-sn-glycerol 3-phosphate O-acyltransferase (n-C12:0) (AGPAT120), EC 2.3.1.51
   1-acyl-sn-glycerol 3-phosphate(2-) + Dodecanoyl-ACP (n-C12:0ACP) -> acyl carrier protein + 1,2-didodecanoyl-sn-glycerol 3-phosphate  (cytosol)
   Genes: WGQ_RS06705 or WP_000965722.1

33. CDP-diacylglycerol synthetase (n-C12:0) (DASYN120), EC 2.7.7.41
   CTP + proton + 1,2-didodecanoyl-sn-glycerol 3-phosphate -> CDP-1,2-didodecanoylglycerol + Diphosphate  (cytosol)
   Genes: WGQ_RS14885 or WP_032144348.1 or WGQ_RS21010

34. Phosphatidylglycerol synthase (n-C12:0) (PGSA120), EC 2.7.8.5
   CDP-1,2-didodecanoylglycerol + Glycerol 3-phosphate -> CMP + proton + Phosphatidylglycerophosphate (didodecanoyl, n-C12:0)  (cytosol)
   Genes: WP_001160187.1 or WGQ_RS14890 or WGQ_RS12275

35. phosphatidylglycerol phosphate phosphatase (n-C14:0) (PGPP120), EC 3.1.3.27
   Water + Phosphatidylglycerophosphate (didodecanoyl, n-C12:0) -> Phosphatidylglycerol (didodecanoyl, n-C12:0) + hydrogenphosphate  (cytosol)
   Genes: (WP_000154044.1 or WGQ_RS19380) or (WP_001256540.1 or WGQ_RS15380)

36. Phosphatidylserine syntase (n-C12:0) (PSSA120), EC 2.7.8.8
   CDP-1,2-didodecanoylglycerol + L-serine -> CMP + proton + phosphatidylserine (didodecanoyl, n-C12:0)  (cytosol)
   Genes: WGQ_RS08810

37. Phosphatidylserine decarboxylase (n-C12:0) (PSD120), EC 4.1.1.65
   proton + phosphatidylserine (didodecanoyl, n-C12:0) -> Carbon dioxide + phosphatidylethanolamine (didodecanoyl, n-C12:0)  (cytosol)
   Genes: WGQ_RS00985

38. Lysophospholipase L1 (2-acylglycerophosphotidate, n-C12:0) (LPLIPAL1A120), EC 3.1.1.5
   1-acyl-sn-glycerol 3-phosphate(2-) + Water -> laurate + Glycerol 3-phosphate + proton  (cytosol)
   Genes: WP_000487654.1 or WGQ_RS02825

39. glycerol-3-phosphate acyltransferase (C14:0) (G3PAT140), EC 2.3.1.15
   Glycerol 3-phosphate + Myristoyl-ACP (n-C14:0ACP) -> 1-tetradecanoyl-sn-glycerol 3-phosphate + acyl carrier protein  (cytosol)
   Genes: (WGQ_RS01615 or WP_001544110.1) or (WGQ_RS06515 and WGQ_RS16265)

40. 1-tetradecanoyl-sn-glycerol 3-phosphate O-acyltransferase (n-C14:0) (AGPAT140), EC 2.3.1.51
   1-tetradecanoyl-sn-glycerol 3-phosphate + Myristoyl-ACP (n-C14:0ACP) -> acyl carrier protein + 1,2-ditetradecanoyl-sn-glycerol 3-phosphate  (cytosol)
   Genes: WP_000965722.1 or WGQ_RS06705

41. Lysophospholipase L1 (2-acylglycerophosphotidate, n-C14:0) (LPLIPAL1A140), EC 3.1.1.5
   1-tetradecanoyl-sn-glycerol 3-phosphate + Water -> Glycerol 3-phosphate + proton + tetradecanoate (n-C14:0)  (cytosol)
   Genes: WP_000487654.1 or WGQ_RS02825

42. glycerol-3-phosphate acyltransferase (C14:1) (G3PAT141), EC 2.3.1.15
   Glycerol 3-phosphate + cis-tetradec-7-enoyl-[acyl-carrier protein] (n-C14:1) -> 1-tetradec-7-enoyl-sn-glycerol 3-phosphate + acyl carrier protein  (cytosol)
   Genes: (WGQ_RS01615 or WP_001544110.1) or (WGQ_RS16265 and WGQ_RS06515)

43. 1-tetradec-7-enoyl-sn-glycerol 3-phosphate O-acyltransferase (n-C14:1) (AGPAT141), EC 2.3.1.51
   1-tetradec-7-enoyl-sn-glycerol 3-phosphate + cis-tetradec-7-enoyl-[acyl-carrier protein] (n-C14:1) -> acyl carrier protein + 1,2-ditetradec-7-enoyl-sn-glycerol 3-phosphate  (cytosol)
   Genes: WGQ_RS06705 or WP_000965722.1

44. CDP-diacylglycerol synthetase (n-C14:1) (DASYN141), EC 2.7.7.41
   CTP + proton + 1,2-ditetradec-7-enoyl-sn-glycerol 3-phosphate -> CDP-1,2-ditetradec-7-enoylglycerol + Diphosphate  (cytosol)
   Genes: WGQ_RS21010 or WP_032144348.1 or WGQ_RS14885

45. Phosphatidylglycerol synthase (n-C14:1) (PGSA141), EC 2.7.8.5
   CDP-1,2-ditetradec-7-enoylglycerol + Glycerol 3-phosphate -> CMP + proton + Phosphatidylglycerophosphate (ditetradec-7-enoyl, n-C14:1)  (cytosol)
   Genes: WGQ_RS12275 or WGQ_RS14890 or WP_001160187.1

46. phosphatidylglycerol phosphate phosphatase (n-C14:1) (PGPP141), EC 3.1.3.27
   Water + Phosphatidylglycerophosphate (ditetradec-7-enoyl, n-C14:1) -> Phosphatidylglycerol (ditetradec-7-enoyl, n-C14:1) + hydrogenphosphate  (cytosol)
   Genes: (WP_000154044.1 or WGQ_RS19380) or (WP_001256540.1 or WGQ_RS15380)

47. Phosphatidylserine syntase (n-C14:1) (PSSA141), EC 2.7.8.8
   CDP-1,2-ditetradec-7-enoylglycerol + L-serine -> CMP + proton + phosphatidylserine (ditetradec-7-enoyl, n-C14:1)  (cytosol)
   Genes: WGQ_RS08810

48. Phosphatidylserine decarboxylase (n-C14:1) (PSD141), EC 4.1.1.65
   proton + phosphatidylserine (ditetradec-7-enoyl, n-C14:1) -> Carbon dioxide + phosphatidylethanolamine (ditetradec-7-enoyl, n-C14:1)  (cytosol)
   Genes: WGQ_RS00985

49. Lysophospholipase L1 (2-acylglycerophosphotidate, n-C14:1) (LPLIPAL1A141), EC 3.1.1.5
   1-tetradec-7-enoyl-sn-glycerol 3-phosphate + Water -> Glycerol 3-phosphate + proton + tetradecenoate (n-C14:1)  (cytosol)
   Genes: WP_000487654.1 or WGQ_RS02825

50. glycerol-3-phosphate acyltransferase (C16:0) (G3PAT160), EC 2.3.1.15
   Glycerol 3-phosphate + Palmitoyl-ACP (n-C16:0ACP) -> 1-hexadecanoyl-sn-glycerol 3-phosphate + acyl carrier protein  (cytosol)
   Genes: (WGQ_RS01615 or WP_001544110.1) or (WGQ_RS06515 and WGQ_RS16265)

51. palmitoyl-1-acylglycerol-3-phosphate O-acyltransferase (ACOAAGPAT160), EC 2.3.1.51
   1-hexadecanoyl-sn-glycerol 3-phosphate + Palmitoyl-CoA (n-C16:0CoA) -> Coenzyme A + 1,2-dihexadecanoyl-sn-glycerol 3-phosphate  (cytosol)
   Genes: WGQ_RS06705 or WP_000965722.1

52. CDP-diacylglycerol synthetase (n-C16:0) (DASYN160), EC 2.7.7.41
   CTP + proton + 1,2-dihexadecanoyl-sn-glycerol 3-phosphate -> CDP-1,2-dihexadecanoylglycerol + Diphosphate  (cytosol)
   Genes: WGQ_RS14885 or WGQ_RS21010 or WP_032144348.1

53. Phosphatidylglycerol synthase (n-C16:0) (PGSA160), EC 2.7.8.5
   CDP-1,2-dihexadecanoylglycerol + Glycerol 3-phosphate -> CMP + proton + Phosphatidylglycerophosphate (dihexadecanoyl, n-C16:0)  (cytosol)
   Genes: WP_001160187.1 or WGQ_RS14890 or WGQ_RS12275

54. phosphatidylglycerol phosphate phosphatase (n-C16:0) (PGPP160), EC 3.1.3.27
   Water + Phosphatidylglycerophosphate (dihexadecanoyl, n-C16:0) -> Phosphatidylglycerol (dihexadecanoyl, n-C16:0) + hydrogenphosphate  (cytosol)
   Genes: (WP_000154044.1 or WGQ_RS19380) or (WGQ_RS15380 or WP_001256540.1)

55. Phosphatidylserine syntase (n-C16:0) (PSSA160), EC 2.7.8.8
   CDP-1,2-dihexadecanoylglycerol + L-serine -> CMP + proton + phosphatidylserine (dihexadecanoyl, n-C16:0)  (cytosol)
   Genes: WGQ_RS08810

56. Phosphatidylserine decarboxylase (n-C16:0) (PSD160), EC 4.1.1.65
   proton + phosphatidylserine (dihexadecanoyl, n-C16:0) -> Carbon dioxide + phosphatidylethanolamine (dihexadecanoyl, n-C16:0)  (cytosol)
   Genes: WGQ_RS00985

57. 1-hexadecanoyl-sn-glycerol 3-phosphate O-acyltransferase (n-C16:0) (AGPAT160), EC 2.3.1.51
   1-hexadecanoyl-sn-glycerol 3-phosphate + Palmitoyl-ACP (n-C16:0ACP) -> acyl carrier protein + 1,2-dihexadecanoyl-sn-glycerol 3-phosphate  (cytosol)
   Genes: WP_000965722.1 or WGQ_RS06705

58. Lysophospholipase L1 (2-acylglycerophosphotidate, n-C16:0) (LPLIPAL1A160), EC 3.1.1.5
   1-hexadecanoyl-sn-glycerol 3-phosphate + Water -> Glycerol 3-phosphate + proton + Hexadecanoate (n-C16:0)  (cytosol)
   Genes: WP_000487654.1 or WGQ_RS02825

59. glycerol-3-phosphate acyltransferase (C16:1) (G3PAT161), EC 2.3.1.15
   Glycerol 3-phosphate + cis-hexadec-9-enoyl-[acyl-carrier protein] (n-C16:1) -> 1-hexadec-9-enoyl-sn-glycerol 3-phosphate + acyl carrier protein  (cytosol)
   Genes: (WP_001544110.1 or WGQ_RS01615) or (WGQ_RS16265 and WGQ_RS06515)

60. 1-hexadec-7-enoyl-sn-glycerol 3-phosphate O-acyltransferase (n-C16:1) (AGPAT161), EC 2.3.1.51
   1-hexadec-9-enoyl-sn-glycerol 3-phosphate + cis-hexadec-9-enoyl-[acyl-carrier protein] (n-C16:1) -> acyl carrier protein + 1,2-dihexadec-9-enoyl-sn-glycerol 3-phosphate  (cytosol)
   Genes: WGQ_RS06705 or WP_000965722.1

61. CDP-diacylglycerol synthetase (n-C16:1) (DASYN161), EC 2.7.7.41
   CTP + proton + 1,2-dihexadec-9-enoyl-sn-glycerol 3-phosphate -> CDP-1,2-dihexadec-9-enoylglycerol + Diphosphate  (cytosol)
   Genes: WGQ_RS21010 or WP_032144348.1 or WGQ_RS14885

62. Phosphatidylglycerol synthase (n-C16:1) (PGSA161), EC 2.7.8.5
   CDP-1,2-dihexadec-9-enoylglycerol + Glycerol 3-phosphate -> CMP + proton + Phosphatidylglycerophosphate (dihexadec-9-enoyl, n-C16:1)  (cytosol)
   Genes: WP_001160187.1 or WGQ_RS14890 or WGQ_RS12275

63. phosphatidylglycerol phosphate phosphatase (n-C16:1) (PGPP161), EC 3.1.3.27
   Water + Phosphatidylglycerophosphate (dihexadec-9-enoyl, n-C16:1) -> Phosphatidylglycerol (dihexadec-9-enoyl, n-C16:1) + hydrogenphosphate  (cytosol)
   Genes: (WGQ_RS19380 or WP_000154044.1) or (WP_001256540.1 or WGQ_RS15380)

64. Phosphatidylserine syntase (n-C16:1) (PSSA161), EC 2.7.8.8
   CDP-1,2-dihexadec-9-enoylglycerol + L-serine -> CMP + proton + phosphatidylserine (dihexadec-9-enoyl, n-C16:1)  (cytosol)
   Genes: WGQ_RS08810

65. Phosphatidylserine decarboxylase (n-C16:1) (PSD161), EC 4.1.1.65
   proton + phosphatidylserine (dihexadec-9-enoyl, n-C16:1) -> Carbon dioxide + phosphatidylethanolamine (dihexadec-9enoyl, n-C16:1)  (cytosol)
   Genes: WGQ_RS00985

66. Lysophospholipase L1 (2-acylglycerophosphotidate, n-C16:1) (LPLIPAL1A161), EC 3.1.1.5
   1-hexadec-9-enoyl-sn-glycerol 3-phosphate + Water -> Glycerol 3-phosphate + proton + Hexadecenoate (n-C16:1)  (cytosol)
   Genes: WP_000487654.1 or WGQ_RS02825

67. glycerol-3-phosphate acyltransferase (C18:0) (G3PAT180), EC 2.3.1.15
   Glycerol 3-phosphate + Octadecanoyl-ACP (n-C18:0ACP) -> 1-octadecanoyl-sn-glycerol 3-phosphate + acyl carrier protein  (cytosol)
   Genes: (WGQ_RS01615 or WP_001544110.1) or (WGQ_RS16265 and WGQ_RS06515)

68. stearoyl-1-acylglycerol-3-phosphate O-acyltransferase (ACOAAGPAT180), EC 2.3.1.51
   1-octadecanoyl-sn-glycerol 3-phosphate + Stearoyl-CoA (n-C18:0CoA) -> Coenzyme A + 1,2-dioctadecanoyl-sn-glycerol 3-phosphate  (cytosol)
   Genes: WGQ_RS06705 or WP_000965722.1

69. CDP-diacylglycerol synthetase (n-C18:0) (DASYN180), EC 2.7.7.41
   CTP + proton + 1,2-dioctadecanoyl-sn-glycerol 3-phosphate -> CDP-1,2-dioctadecanoylglycerol + Diphosphate  (cytosol)
   Genes: WGQ_RS14885 or WGQ_RS21010 or WP_032144348.1

70. Phosphatidylglycerol synthase (n-C18:0) (PGSA180), EC 2.7.8.5
   CDP-1,2-dioctadecanoylglycerol + Glycerol 3-phosphate -> CMP + proton + Phosphatidylglycerophosphate (dioctadecanoyl, n-C18:0)  (cytosol)
   Genes: WP_001160187.1 or WGQ_RS14890 or WGQ_RS12275

71. phosphatidylglycerol phosphate phosphatase (n-C18:0) (PGPP180), EC 3.1.3.27
   Water + Phosphatidylglycerophosphate (dioctadecanoyl, n-C18:0) -> Phosphatidylglycerol (dioctadecanoyl, n-C18:0) + hydrogenphosphate  (cytosol)
   Genes: (WGQ_RS19380 or WP_000154044.1) or (WGQ_RS15380 or WP_001256540.1)

72. Phosphatidylserine syntase (n-C18:0) (PSSA180), EC 2.7.8.8
   CDP-1,2-dioctadecanoylglycerol + L-serine -> CMP + proton + phosphatidylserine (dioctadecanoyl, n-C18:0)  (cytosol)
   Genes: WGQ_RS08810

73. Phosphatidylserine decarboxylase (n-C18:0) (PSD180), EC 4.1.1.65
   proton + phosphatidylserine (dioctadecanoyl, n-C18:0) -> Carbon dioxide + phosphatidylethanolamine (dioctadecanoyl, n-C18:0)  (cytosol)
   Genes: WGQ_RS00985

74. 1-octadecanoyl-sn-glycerol 3-phosphate O-acyltransferase (n-C18:0) (AGPAT180), EC 2.3.1.51
   1-octadecanoyl-sn-glycerol 3-phosphate + Octadecanoyl-ACP (n-C18:0ACP) -> acyl carrier protein + 1,2-dioctadecanoyl-sn-glycerol 3-phosphate  (cytosol)
   Genes: WP_000965722.1 or WGQ_RS06705

75. Lysophospholipase L1 (2-acylglycerophosphotidate, n-C18:0) (LPLIPAL1A180), EC 3.1.1.5
   1-octadecanoyl-sn-glycerol 3-phosphate + Water -> Glycerol 3-phosphate + proton + octadecanoate (n-C18:0)  (cytosol)
   Genes: WP_000487654.1 or WGQ_RS02825

76. glycerol-3-phosphate acyltransferase (C18:1) (G3PAT181), EC 2.3.1.15
   Glycerol 3-phosphate + cis-octadec-11-enoyl-[acyl-carrier protein] (n-C18:1) -> 1-octadec-11-enoyl-sn-glycerol 3-phosphate + acyl carrier protein  (cytosol)
   Genes: (WGQ_RS01615 or WP_001544110.1) or (WGQ_RS16265 and WGQ_RS06515)

77. 1-octadec-7-enoyl-sn-glycerol 3-phosphate O-acyltransferase (n-C18:1) (AGPAT181), EC 2.3.1.51
   1-octadec-11-enoyl-sn-glycerol 3-phosphate + cis-octadec-11-enoyl-[acyl-carrier protein] (n-C18:1) -> acyl carrier protein + 1,2-dioctadec-11-enoyl-sn-glycerol 3-phosphate  (cytosol)
   Genes: WP_000965722.1 or WGQ_RS06705

78. CDP-diacylglycerol synthetase (n-C18:1) (DASYN181), EC 2.7.7.41
   CTP + proton + 1,2-dioctadec-11-enoyl-sn-glycerol 3-phosphate -> CDP-1,2-dioctadec-11-enoylglycerol + Diphosphate  (cytosol)
   Genes: WGQ_RS21010 or WP_032144348.1 or WGQ_RS14885

79. Phosphatidylglycerol synthase (n-C18:1) (PGSA181), EC 2.7.8.5
   CDP-1,2-dioctadec-11-enoylglycerol + Glycerol 3-phosphate -> CMP + proton + Phosphatidylglycerophosphate (dioctadec-11-enoyl, n-C18:1)  (cytosol)
   Genes: WGQ_RS12275 or WP_001160187.1 or WGQ_RS14890

80. phosphatidylglycerol phosphate phosphatase (n-C18:1) (PGPP181), EC 3.1.3.27
   Water + Phosphatidylglycerophosphate (dioctadec-11-enoyl, n-C18:1) -> Phosphatidylglycerol (dioctadec-11-enoyl, n-C18:1) + hydrogenphosphate  (cytosol)
   Genes: (WGQ_RS19380 or WP_000154044.1) or (WP_001256540.1 or WGQ_RS15380)

81. Phosphatidylserine syntase (n-C18:1) (PSSA181), EC 2.7.8.8
   CDP-1,2-dioctadec-11-enoylglycerol + L-serine -> CMP + proton + phosphatidylserine (dioctadec-11-enoyl, n-C18:1)  (cytosol)
   Genes: WGQ_RS08810

82. Phosphatidylserine decarboxylase (n-C18:1) (PSD181), EC 4.1.1.65
   proton + phosphatidylserine (dioctadec-11-enoyl, n-C18:1) -> Carbon dioxide + phosphatidylethanolamine (dioctadec-11-enoyl, n-C18:1)  (cytosol)
   Genes: WGQ_RS00985

83. Lysophospholipase L1 (2-acylglycerophosphotidate, n-C18:1) (LPLIPAL1A181), EC 3.1.1.5
   1-octadec-11-enoyl-sn-glycerol 3-phosphate + Water -> Glycerol 3-phosphate + proton + octadecenoate (n-C18:1)  (cytosol)
   Genes: WGQ_RS02825 or WP_000487654.1

84. anteisopentadecanoyl-glycerol-3-phosphate O-acyltransferase (G3PATAI15), EC 2.3.1.15
   fa4coa,Anteiso-C15:0 CoA Anteisopentadecanoyl-CoA + Glycerol 3-phosphate + proton -> 1-anteisopentadecanoyl-sn-glycerol 3-phosphate (12-methyl-tetradecanoyl, anteiso-C15) + Coenzyme A  (cytosol)
   Genes: (WGQ_RS01615 or WP_001544110.1) or (WGQ_RS06515 and WGQ_RS16265)

85. anteisopentadecanoyl-1-acylglycerol-3-phosphate O-acyltransferase (ACOAAGPATAI15), EC 2.3.1.51
   1-anteisopentadecanoyl-sn-glycerol 3-phosphate (12-methyl-tetradecanoyl, anteiso-C15) + fa4coa,Anteiso-C15:0 CoA Anteisopentadecanoyl-CoA -> Coenzyme A + proton + 1,2-dianteisopentadecanoyl-sn-glycerol 3-phosphate (12-methyl-tetradecanoyl, anteiso-C15)  (cytosol)
   Genes: WGQ_RS06705 or WP_000965722.1

86. anteisopentadecanoyl-phosphatidate cytidylyltransferase (DASYNAI15), EC 2.7.7.41
   CTP + proton + 1,2-dianteisopentadecanoyl-sn-glycerol 3-phosphate (12-methyl-tetradecanoyl, anteiso-C15) -> CDP-1,2-dianteisopentadecanoylglycerol (12-methyl-tetradecanoyl, anteiso-C15) + Diphosphate  (cytosol)
   Genes: WP_032144348.1 or WGQ_RS21010 or WGQ_RS14885

87. anteisopentadecanoyl-CDPdiacylglycerolsn-glycerol-3-phosphate 3-phosphatidyltransferase (PGSAAI15), EC 2.7.8.5
   CDP-1,2-dianteisopentadecanoylglycerol (12-methyl-tetradecanoyl, anteiso-C15) + Glycerol 3-phosphate -> CMP + proton + Phosphatidylglycerophosphate (12-methyl-tetradecanoyl, anteiso-C15)  (cytosol)
   Genes: WGQ_RS14890 or WP_001160187.1 or WGQ_RS12275

88. anteisopentadecanoyl-Phosphatidylglycerophosphate phosphohydrolase (PGPPAI15), EC 3.1.3.27
   Water + Phosphatidylglycerophosphate (12-methyl-tetradecanoyl, anteiso-C15) -> Phosphatidylglycerol (12-methyl-tetradecanoyl, anteiso-C15) + hydrogenphosphate  (cytosol)
   Genes: (WP_000154044.1 or WGQ_RS19380) or (WGQ_RS15380 or WP_001256540.1)

89. anteisopentadecanoyl-CDPdiacylglycerol-serine O-phosphatidyltransferase (PSSAAI15), EC 2.7.8.8
   CDP-1,2-dianteisopentadecanoylglycerol (12-methyl-tetradecanoyl, anteiso-C15) + L-serine -> CMP + proton + Phosphatidylserine (12-methyl-tetradecanoyl, anteiso-C15)  (cytosol)
   Genes: WGQ_RS08810

90. anteisopentadecanoyl-phosphatidylserine decarboxylase (PSDAI15), EC 4.1.1.65
   proton + Phosphatidylserine (12-methyl-tetradecanoyl, anteiso-C15) -> Carbon dioxide + Phosphatidylethanolamine (12-methyl-tetradecanoyl, anteiso-C15)  (cytosol)
   Genes: WGQ_RS00985

91. anteisoheptadecanoyl-glycerol-3-phosphate O-acyltransferase (G3PATAI17), EC 2.3.1.15
   fa12coa,Anteiso-C17:0 CoA Anteisoheptadecanoyl-CoA + Glycerol 3-phosphate -> 1-anteisoheptadecanoyl-sn-glycerol 3-phosphate (14-methyl-hexadecanoyl, anteiso-C17) + Coenzyme A  (cytosol)
   Genes: (WP_001544110.1 or WGQ_RS01615) or (WGQ_RS16265 and WGQ_RS06515)

92. anteisoheptadecanoyl-1-acylglycerol-3-phosphate O-acyltransferase (ACOAAGPATAI17), EC 2.3.1.51
   1-anteisoheptadecanoyl-sn-glycerol 3-phosphate (14-methyl-hexadecanoyl, anteiso-C17) + fa12coa,Anteiso-C17:0 CoA Anteisoheptadecanoyl-CoA -> Coenzyme A + 1,2-dianteisoheptadecanoyl-sn-glycerol 3-phosphate (14-methyl-hexadecanoyl, anteiso-C17)  (cytosol)
   Genes: WP_000965722.1 or WGQ_RS06705

93. anteisoheptadecanoyl-phosphatidate cytidylyltransferase (DASYNAI17), EC 2.7.7.41
   CTP + proton + 1,2-dianteisoheptadecanoyl-sn-glycerol 3-phosphate (14-methyl-hexadecanoyl, anteiso-C17) -> CDP-1,2-dianteisoheptadecanoylglycerol (14-methyl-hexadecanoyl, anteiso-C17) + Diphosphate  (cytosol)
   Genes: WGQ_RS14885 or WGQ_RS21010 or WP_032144348.1

94. anteisoheptadecanoyl-CDPdiacylglycerolsn-glycerol-3-phosphate 3-phosphatidyltransferase (PGSAAI17), EC 2.7.8.5
   CDP-1,2-dianteisoheptadecanoylglycerol (14-methyl-hexadecanoyl, anteiso-C17) + Glycerol 3-phosphate -> CMP + proton + Phosphatidylglycerophosphate (14-methyl-hexadecanoyl, anteiso-C17)  (cytosol)
   Genes: WGQ_RS12275 or WP_001160187.1 or WGQ_RS14890

95. anteisoheptadecanoyl-Phosphatidylglycerophosphate phosphohydrolase (PGPPAI17), EC 3.1.3.27
   Water + Phosphatidylglycerophosphate (14-methyl-hexadecanoyl, anteiso-C17) -> Phosphatidylglycerol (14-methyl-hexadecanoyl, anteiso-C17) + hydrogenphosphate  (cytosol)
   Genes: (WP_000154044.1 or WGQ_RS19380) or (WP_001256540.1 or WGQ_RS15380)

96. anteisoheptadecanoyl-CDPdiacylglycerol-serine O-phosphatidyltransferase (PSSAAI17), EC 2.7.8.8
   CDP-1,2-dianteisoheptadecanoylglycerol (14-methyl-hexadecanoyl, anteiso-C17) + L-serine -> CMP + proton + Phosphatidylserine (14-methyl-hexadecanoyl, anteiso-C17)  (cytosol)
   Genes: WGQ_RS08810

97. anteisoheptadecanoyl-phosphatidylserine decarboxylase (PSDAI17), EC 4.1.1.65
   proton + Phosphatidylserine (14-methyl-hexadecanoyl, anteiso-C17) -> Carbon dioxide + Phosphatidylethanolamine (14-methyl-hexadecanoyl, anteiso-C17)  (cytosol)
   Genes: WGQ_RS00985

98. isotetradecanoyl-glycerol-3-phosphate O-acyltransferase (G3PATI14), EC 2.3.1.15
   Glycerol 3-phosphate + proton + fa1coa,Iso-C14:0 CoA Isotetradecanoyl-CoA -> 1-isotetradecanoyl-sn-glycerol 3-phosphate (12-methyl-tridecanoyl, iso-C14) + Coenzyme A  (cytosol)
   Genes: (WGQ_RS01615 or WP_001544110.1) or (WGQ_RS06515 and WGQ_RS16265)

99. isotetradecanoyl-1-acylglycerol-3-phosphate O-acyltransferase (ACOAAGPATI14), EC 2.3.1.51
   1-isotetradecanoyl-sn-glycerol 3-phosphate (12-methyl-tridecanoyl, iso-C14) + fa1coa,Iso-C14:0 CoA Isotetradecanoyl-CoA -> Coenzyme A + proton + 1,2-diisotetradecanoyl-sn-glycerol 3-phosphate (12-methyl-tridecanoyl, iso-C14)  (cytosol)
   Genes: WP_000965722.1 or WGQ_RS06705